AGORA2 Streptococcus agalactiae GB00002: Galactose metabolism
Organism: Streptococcus agalactiae GB00002
8 reactions and 9 genes.

- 2-Dehydro-3-deoxy-D-galactonate 6-phosphate <-> Glyceraldehyde 3-phosphate + Pyruvate in the cytosol. 2-dehydro-3-deoxy-6-phosphogalactonate aldolase (EC 4.1.2.21), encoded by SAG0300_RS113715 or folB.
- D-Tagatose 1,6-biphosphate <-> Dihydroxyacetone phosphate + Glyceraldehyde 3-phosphate in the cytosol. Tagatose-bisphosphate aldolase (EC 4.1.2.40), encoded by SAG0300_RS112270.
- 6-Phospho-D-galactose <-> D-Tagatose 6-phosphate in the cytosol. galactose-6-phosphate isomerase (EC 5.3.1.26), encoded by SAG0300_RS112255 or SAG0300_RS112260.
- ATP + D-Galactose -> ADP + D-galactopyranose 1-phosphate + H+ in the cytosol. Galactokinase (EC 2.7.1.6), no gene assigned.
- D-galactopyranose 1-phosphate + H+ + UTP <-> Diphosphate + UDP-D-galactose(2-) in the cytosol. Galactose-1-Phosphate Uridylyltransferase (EC 2.7.7.10, 2.7.7.64), encoded by SAG0300_RS116375.
- UDPglucose <-> UDP-D-galactose(2-) in the cytosol. UDPglucose 4-Epimerase (EC 5.1.3.2), encoded by SAG0300_RS112295.
- D-galactopyranose 1-phosphate + UDPglucose <-> D-Glucose 1-phosphate + UDP-D-galactose(2-) in the cytosol. UDPglucose-Hexose-1-Phosphate Uridylyltransferase (EC 2.7.7.12), no gene assigned.
- D-Glucose 1-phosphate + H+ + UTP <-> Diphosphate + UDPglucose in the cytosol. UTP-Glucose-1-Phosphate Uridylyltransferase (EC 2.7.7.9), encoded by galU or SAG0300_RS116770.